galactosedegradationII in an organism or community that the file does not name
Subsystem of PlantCoreMetabolism v2.0.0 (cropsinsilico/tissue-specific-FBA-models), a genome-scale metabolic model of an organism or community that the file does not name. It holds 3 reactions.

- 0.5 UTP + GLC-1-P + 0.5 aUTP ⇌ 0.35 aPPI + 0.65 PPi + 0.15 H+ + UDP_GLUCOSE in the cytoplasm. GLUC1PURIDYLTRANS-RXN:UTP--glucose-1-phosphate uridylyltransferase (EC 2.7.7.9), no gene assigned.
- H2O + UDP_GLUCOSE + 2 NAD → UDP-GLUCURONATE + 2 H+ + 2 NADH in the cytoplasm. UGD-RXN:NIL (EC 1.1.1.22), no gene assigned.
- 0.5 aUDP + Sucrose + 0.5 UDP → UDP_GLUCOSE + FRU + 0.5 H+ in the cytoplasm. SUCROSE-SYNTHASE-RXN:Sucrose synthase (EC 2.4.1.13), no gene assigned.